Transport [c, v] in Saccharomyces cerevisiae S288C
Subsystem of The Consensus Genome-Scale Metabolic Model of Yeast (hongzhonglu/digital_cell_course), a genome-scale metabolic model of Saccharomyces cerevisiae S288C. It holds 45 reactions and 17 genes.

reaction | equation | compartment | EC | gene rule | PMID
r_0964: reduced glutathione via ABC system | ATP [cytoplasm] + glutathione [cytoplasm] + H2O [cytoplasm] => ADP [cytoplasm] + glutathione [vacuole] + H+ [cytoplasm] + phosphate [cytoplasm] | several | - | YCF1 | 9729482
r_1168: glutathione transport | glutathione [cytoplasm] <=> glutathione [vacuole] | several | - | YCF1 or BPT1 | 10790694
r_1028: taurcholate via ABC system | ATP [cytoplasm] + H2O [cytoplasm] + taurocholic acid [cytoplasm] => ADP [cytoplasm] + H+ [cytoplasm] + phosphate [cytoplasm] + taurocholic acid [vacuole] | several | - | YBT1 | 9182565
r_1174: glycogen vacuolar 'transport' via autophagy | glycogen [cytoplasm] => glycogen [vacuole] | several | - | - | 11486014
r_1187: L-asparagine transport | H+ [vacuole] + L-asparagine [cytoplasm] => H+ [cytoplasm] + L-asparagine [vacuole] | several | - | AVT1 | 11274162
r_1197: L-glutamine transport | H+ [vacuole] + L-glutamine [cytoplasm] => H+ [cytoplasm] + L-glutamine [vacuole] | several | - | AVT1 | 11274162
r_1203: L-isoleucine transport | H+ [vacuole] + L-isoleucine [cytoplasm] => H+ [cytoplasm] + L-isoleucine [vacuole] | several | - | AVT1 | 11274162
r_1209: L-leucine transport, vacuoluar | H+ [vacuole] + L-leucine [cytoplasm] => H+ [cytoplasm] + L-leucine [vacuole] | several | - | AVT1 | 11274162
r_1221: L-tyrosine transport | H+ [vacuole] + L-tyrosine [cytoplasm] => H+ [cytoplasm] + L-tyrosine [vacuole] | several | - | VBA2 or AVT1 | 15572352
r_1252: putrescine transport | H+ [vacuole] + putrescine [cytoplasm] <=> H+ [cytoplasm] + putrescine [vacuole] | several | - | TPO1 or TPO4 | 11171066
r_1261: spermidine transport | H+ [vacuole] + spermidine [cytoplasm] <=> H+ [cytoplasm] + spermidine [vacuole] | several | - | TPO1 or TPO4 | 11171066
r_1263: spermine transport | H+ [vacuole] + spermine [cytoplasm] <=> H+ [cytoplasm] + spermine [vacuole] | several | - | TPO2 or TPO1 or TPO4 or TPO3 | 11171066
r_1805: glucose transport, vacuolar | D-glucose [cytoplasm] <=> D-glucose [vacuole] | several | - | VVS1 | -
r_1831: H+ diffusion | H+ [cytoplasm] <=> H+ [vacuole] | several | - | - | -
r_2008: phosphate transport | phosphate [cytoplasm] <=> phosphate [vacuole] | several | - | PHO91 | -
r_2080: trehalose vacuolar transport | trehalose [cytoplasm] <=> trehalose [vacuole] | several | - | - | -
r_2099: water diffusion | H2O [cytoplasm] <=> H2O [vacuole] | several | - | - | -
r_4168: Probable metabolite transport protein YBR241C | D-fructose [cytoplasm] <=> D-fructose [vacuole] | several | - | VVS1 | -
r_4169: Probable metabolite transport protein YBR241C | D-galactose [cytoplasm] <=> D-galactose [vacuole] | several | - | VVS1 | -
r_4237: Calcium-transporting ATPase 2 (EC 3.6.3.8) (Vacuolar Ca(2+)-ATPase) | H2O [vacuole] + Ca(2+) [cytoplasm] + ATP [vacuole] => H+ [vacuole] + phosphate [vacuole] + Ca(2+) [vacuole] + ADP [vacuole] | several | 3.6.3.8 | PMC1 | -
r_4399: L-alanyl-L-glutamate transport in via proton symport | H+ [cytoplasm] + Ala-Glu [cytoplasm] <=> H+ [vacuole] + Ala-Glu [vacuole] | several | - | - | -
r_4401: Ala-Thr transport via proton symport | H+ [cytoplasm] + Ala-Thr [cytoplasm] <=> H+ [vacuole] + Ala-Thr [vacuole] | several | - | - | -
r_4423: Gly-Met transport via proton symport | H+ [cytoplasm] + Gly-Met [cytoplasm] <=> H+ [vacuole] + Gly-Met [vacuole] | several | - | - | -
r_4425: Gly-Gln transport via proton symport | H+ [cytoplasm] + Gly-Gln [cytoplasm] <=> H+ [vacuole] + Gly-Gln [vacuole] | several | - | - | -
r_4426: Ala-Gln transport via proton symport | H+ [cytoplasm] + Ala-Gln [cytoplasm] <=> H+ [vacuole] + Ala-Gln [vacuole] | several | - | - | -
r_4430: Ala-His transport via proton symport | H+ [cytoplasm] + Ala-His [cytoplasm] <=> H+ [vacuole] + Ala-His [vacuole] | several | - | - | -
r_4431: ala-L-asp-L transport via proton symport | H+ [cytoplasm] + Ala-Asp [cytoplasm] <=> H+ [vacuole] + Ala-Asp [vacuole] | several | - | - | -
r_4438: Gly-Glu transport via proton symport (cytosol to vacuole) | H+ [cytoplasm] + Gly-Glu [cytoplasm] <=> H+ [vacuole] + Gly-Glu [vacuole] | several | - | - | -
r_4440: L-methionine transport, vacuoluar | L-methionine [cytoplasm] <=> L-methionine [vacuole] | several | - | - | -
r_4441: L-threonine transport, vacuoluar | L-threonine [cytoplasm] <=> L-threonine [vacuole] | several | - | - | -
r_4449: Met-Ala transport via proton symport (cytosol to vacuole) | H+ [cytoplasm] + Met-Ala [cytoplasm] <=> H+ [vacuole] + Met-Ala [vacuole] | several | - | - | -
r_4472: Ala-Leu transport via proton symport (cytosol to vacuole) | H+ [cytoplasm] + Ala-Leu [cytoplasm] <=> H+ [vacuole] + Ala-Leu [vacuole] | several | - | - | -
r_4474: L-alanylglycine transport via proton antiport | H+ [cytoplasm] + Ala-Gly [cytoplasm] <=> H+ [vacuole] + Ala-Gly [vacuole] | several | - | - | -
r_4479: Gly-Asn transport via proton symport | H+ [cytoplasm] + Gly-Asn [cytoplasm] <=> H+ [vacuole] + Gly-Asn [vacuole] | several | - | - | -
r_4482: L-alanine transport in via proton symport | H+ [cytoplasm] + L-alanine [cytoplasm] <=> H+ [vacuole] + L-alanine [vacuole] | several | - | - | -
r_4483: Glycine transport (vacuole) | H+ [cytoplasm] + L-glycine [cytoplasm] <=> H+ [vacuole] + L-glycine [vacuole] | several | - | - | -
r_4619: ATP transport | ATP [cytoplasm] + ADP [vacuole] <=> ADP [cytoplasm] + ATP [vacuole] | several | 2.7.4.6 | - | -
r_4620: D-mannose 6-phosphate transport | D-mannose 6-phosphate [cytoplasm] <=> D-mannose 6-phosphate [vacuole] | several | - | - | -
r_4744: polyphosphate transport, v-c | H+ [vacuole] + polyphosphate [vacuole] <=> H+ [cytoplasm] + polyphosphate [cytoplasm] | several | - | - | -
r_1185: L-arganine transport | H+ [vacuole] + L-arginine [cytoplasm] => H+ [cytoplasm] + L-arginine [vacuole] | several | - | YPQ1 or VBA2 | 15572352
r_4161: Probable vacuolar amino acid transporter YPQ3 (PQ-loop repeat-containing protein 3) (Protein RTC2) (Restriction of telomere capping protein 2) | L-arginine [vacuole] <=> L-arginine [cytoplasm] | several | - | RTC2 or YPQ2 | -
r_1200: L-histidine transport, vacuolar | H+ [vacuole] + L-histidine [cytoplasm] => H+ [cytoplasm] + L-histidine [vacuole] | several | - | YPQ1 or VBA2 or VBA3 or VBA1 | 15572352
r_4162: Probable vacuolar amino acid transporter YPQ3 (PQ-loop repeat-containing protein 3) (Protein RTC2) (Restriction of telomere capping protein 2) | L-histidine [vacuole] <=> L-histidine [cytoplasm] | several | - | RTC2 or YPQ2 | -
r_1212: L-lysine transport | H+ [vacuole] + L-lysine [cytoplasm] => H+ [cytoplasm] + L-lysine [vacuole] | several | - | YPQ1 or VBA2 or VBA3 or VBA1 | 15572352
r_4163: Probable vacuolar amino acid transporter YPQ3 (PQ-loop repeat-containing protein 3) (Protein RTC2) (Restriction of telomere capping protein 2) | L-lysine [vacuole] <=> L-lysine [cytoplasm] | several | - | RTC2 or YPQ2 | -

Genes: YCF1, YBT1, BPT1, YPQ1, VBA2, AVT1, VBA3, VBA1, TPO1, TPO4, TPO2, TPO3, VVS1, PHO91, RTC2, YPQ2, PMC1